workspaceFinalTests12thSep (franciscozorrilla/Chalmers-iGEM2018): Purine metabolism
Organism: an organism or community that the file does not name
7 reactions.
The model file names no subsystems; reactions are grouped by the subsystem or pathway that their identifiers have in BiGG, VMH, KEGG or MetaCyc, so a group may be only a fragment of its pathway.

1. 5-Phospho-D-ribosylamine:glycine ligase (ADP-forming)
   ATP + Glycine + 5-Phospho-beta-D-ribosylamine <=> ADP + Phosphate + 5'-Phosphoribosylglycinamide  (system)

2. 10-Formyltetrahydrofolate:5'-phosphoribosylglycinamide formyltransferase
   5'-Phosphoribosylglycinamide + 10-Formyltetrahydrofolate <=> 5'-Phosphoribosyl-N-formylglycinamide + Tetrahydrofolate  (system)

3. 5'-Phosphoribosylformylglycinamide:L-glutamine amido-ligase (ADP-forming)
   ATP + L-Glutamine + H2O + 5'-Phosphoribosyl-N-formylglycinamide <=> ADP + 2-(Formamido)-N1-(5-phospho-D-ribosyl)acetamidine + L-Glutamate + Phosphate  (system)

4. phosphoribosylglycinamide formyltransferase
   N1-(5-Phospho-D-ribosyl)glycinamide + H2O + 5,10-Methenyltetrahydrofolate <=> N2-Formyl-N1-(5-phospho-D-ribosyl)glycinamide + Tetrahydrofolate  (system)

5. IMP 1,2-hydrolase (decyclizing)
   H2O + IMP <=> 5-Formamido-1-(5-phospho-D-ribosyl)imidazole-4-carboxamide  (system)

6. ATP:AMP phosphotransferase
   AMP + ATP <=> 2 ADP  (system)

7. GTP diphosphohydrolase (diphosphate-forming)
   GTP + H2O <=> GMP + Diphosphate  (system)